AGORA2 Salmonella enterica subsp enterica serovar Thompson str 2010K 1863: Terpenoid backbone biosynthesis
Organism: Salmonella enterica subsp enterica serovar Thompson str 2010K 1863
15 reactions and 9 genes.

- Glyceraldehyde 3-phosphate + proton + Pyruvate => Carbon dioxide + 1-deoxy-D-xylulose 5-phosphate in the cytosol. 1-deoxy-D-xylulose 5-phosphate synthase (EC 4.1.3.37), encoded by 1235460.3.410.peg.
- 1-deoxy-D-xylulose 5-phosphate + proton + Nicotinamide adenine dinucleotide phosphate - reduced <=> 2-C-methyl-D-erythritol 4-phosphate + Nicotinamide adenine dinucleotide phosphate in the cytosol. 1-deoxy-D-xylulose reductoisomerase, reversible (EC 1.1.1.267), encoded by C764_RS0116105.
- 2-C-methyl-D-erythritol 4-phosphate + CTP + proton => 4-(cytidine 5-diphospho)-2-C-methyl-D-erythritol + Diphosphate in the cytosol. 2-C-methyl-D-erythritol 4-phosphate cytidylyltransferase (EC 2.7.7.60), encoded by C764_RS0114410.
- 4-(cytidine 5-diphospho)-2-C-methyl-D-erythritol + ATP => 2-phospho-4-(cytidine 5-diphospho)-2-C-methyl-D-erythritol + ADP + proton in the cytosol. 4-(cytidine 5-diphospho)-2-C-methyl-D-erythritol kinase (EC 2.7.1.148), encoded by C764_RS0109315.
- 2-phospho-4-(cytidine 5-diphospho)-2-C-methyl-D-erythritol => 2-C-methyl-D-erythritol 2,4-cyclodiphosphate + CMP in the cytosol. 2-C-methyl-D-erythritol 2,4-cyclodiphosphate synthase (EC 4.6.1.12), encoded by C764_RS0114415.
- 2-C-methyl-D-erythritol 2,4-cyclodiphosphate + Nicotinamide adenine dinucleotide - reduced => 1-hydroxy-2-methyl-2-(E)-butenyl 4-diphosphate + Water + Nicotinamide adenine dinucleotide in the cytosol. 2C-methyl-D-erythritol 2,4 cyclodiphosphate dehydratase (EC 1.17.7.1), encoded by C764_RS0118380.
- 1-hydroxy-2-methyl-2-(E)-butenyl 4-diphosphate + proton + Nicotinamide adenine dinucleotide - reduced => Dimethylallyl diphosphate + Water + Nicotinamide adenine dinucleotide in the cytosol. 1-hydroxy-2-methyl-2-(E)-butenyl 4-diphosphate reductase (dmpp) (EC 1.17.1.2), encoded by C764_RS0120305.
- 1-hydroxy-2-methyl-2-(E)-butenyl 4-diphosphate + proton + Nicotinamide adenine dinucleotide phosphate - reduced <=> Dimethylallyl diphosphate + Water + Nicotinamide adenine dinucleotide phosphate in the cytosol. 4-hydroxy-3-methylbut-2-enyl diphosphate reductase (NADP), reversible (EC 1.17.1.2), encoded by C764_RS0120305.
- 1-hydroxy-2-methyl-2-(E)-butenyl 4-diphosphate + proton + Nicotinamide adenine dinucleotide - reduced => Water + Isopentenyl diphosphate + Nicotinamide adenine dinucleotide in the cytosol. 1-hydroxy-2-methyl-2-(E)-butenyl 4-diphosphate reductase (ipdp) (EC 1.17.1.2), encoded by C764_RS0120305.
- 2-trans,6-trans,10-trans-geranylgeranyl diphosphate(3-) + Isopentenyl diphosphate => all-trans-Pentaprenyl diphosphate + Diphosphate in the cytosol. geranylgeranyltranstransferase (EC 2.5.1.81), encoded by C764_RS0102880.
- Isopentenyl diphosphate + all-trans-Pentaprenyl diphosphate => all-trans-Hexaprenyl diphosphate + Diphosphate in the cytosol. trans-pentaprenyltranstransferase (EC 2.5.1.90), encoded by C764_RS0102880.
- all-trans-Hexaprenyl diphosphate + Isopentenyl diphosphate => all-trans-Heptaprenyl diphosphate + Diphosphate in the cytosol. trans-hexaprenyltranstransferase (EC 2.5.1.30), encoded by C764_RS0102880.
- all-trans-Heptaprenyl diphosphate + Isopentenyl diphosphate => all-trans-Octaprenyl diphosphate + Diphosphate in the cytosol. all-trans-Heptaprenyltransferase (EC 2.5.1.90), encoded by C764_RS0102880.
- 1-hydroxy-2-methyl-2-(E)-butenyl 4-diphosphate + proton + Nicotinamide adenine dinucleotide phosphate - reduced => Water + Isopentenyl diphosphate + Nicotinamide adenine dinucleotide phosphate in the cytosol. isopentenyl-diphosphateNAD(P)+ oxidoreductase (EC 1.17.1.2), encoded by C764_RS0120305.
- 4-hydroxybenzoate + all-trans-Nonaprenyl diphosphate; solanesyl diphosphate <=> Nonaprenyl-4-hydroxybenzoate + Diphosphate in the cytosol. solanesyl-diphosphate:4-hydroxybenzoate nonaprenyltransferase, encoded by C764_RS0115230.